658085.0 (lanl/friendlyNets): Pentose phosphate pathway
Organism: Lachnospiraceae bacterium 5_1_57FAA
13 reactions and 27 genes.
The model file names no subsystems; reactions are grouped by the subsystem or pathway that their identifiers have in BiGG, VMH, KEGG or MetaCyc, so a group may be only a fragment of its pathway.

reaction | equation | compartment | EC | gene rule | PMID
2-dehydro-3-deoxy-D-gluconate-6-phosphate D-glyceraldehyde-3-phosphate-lyase | 2-Keto-3-deoxy-6-phosphogluconate <-> Pyruvate + Glyceraldehyde3-phosphate | cytosol | 4.1.2.-, 4.1.2.14 | EGN33714.1 or EGN32724.1 | -
sedoheptulose-7-phosphate:D-glyceraldehyde-3-phosphate glyceronetransferase | Sedoheptulose7-phosphate + Glyceraldehyde3-phosphate <-> D-fructose-6-phosphate + D-Erythrose4-phosphate | cytosol | 2.2.1.2 | EGN32699.1 or EGN38841.1 or EGN37746.1 | -
2-deoxy-D-ribose-5-phosphate acetaldehyde-lyase (D-glyceraldehyde-3-phosphate-forming) | deoxyribose-5-phosphate <-> Acetaldehyde + Glyceraldehyde3-phosphate | cytosol | 4.1.2.4 | EGN37747.1 or EGN36443.1 | -
Sedoheptulose-7-phosphate:D-glyceraldehyde-3-phosphate glycolaldehyde transferase | Glyceraldehyde3-phosphate + Sedoheptulose7-phosphate <-> ribose-5-phosphate + D-Xylulose5-phosphate | cytosol | 2.2.1.1 | EGN38842.1 or EGN34911.1 or EGN37731.1 or EGN34910.1 or EGN38843.1 | -
D-ribose-5-phosphate aldose-ketose-isomerase | ribose-5-phosphate <-> D-Ribulose5-phosphate | cytosol | 5.3.1.6 | EGN34700.1 or EGN34834.1 or EGN33709.1 or EGN31596.1 or EGN34699.1 | -
D-Ribulose-5-phosphate 3-epimerase | D-Ribulose5-phosphate <-> D-Xylulose5-phosphate | cytosol | 5.1.3.1 | EGN39400.1 | -
ATP:D-ribose-5-phosphate diphosphotransferase | ATP + ribose-5-phosphate <-> AMP + H+ + PRPP | cytosol | 2.7.6.1 | EGN36435.1 or EGN38935.1 | -
D-Ribose 1,5-phosphomutase | Ribose 1-phosphate <-> ribose-5-phosphate | cytosol | 5.4.2.2, 5.4.2.7 | EGN34293.1 | -
ATP:D-ribose 5-phosphotransferase | ATP + D-Ribose -> ADP + H+ + ribose-5-phosphate | cytosol | 2.7.1.15 | EGN34904.1 or EGN34935.1 or EGN32515.1 or EGN33315.1 | -
2-Deoxy-D-ribose 1-phosphate 1,5-phosphomutase | deoxyribose-1-phosphate <-> deoxyribose-5-phosphate | cytosol | 5.4.2.7 | EGN34293.1 | -
Deoxyribokinase | ADP + H+ + deoxyribose-5-phosphate <-> ATP + Thyminose | cytosol | 2.7.1.15 | EGN34904.1 or EGN34935.1 or EGN32515.1 or EGN33315.1 | -
ATP:D-Gluconate 6-phosphotransferase | ATP + GLCN -> ADP + H+ + 6-Phospho-D-gluconate | cytosol | 2.7.1.12 | EGN33718.1 | -
6-Phospho-D-gluconate:NADP+ 2-oxidoreductase (decarboxylating) | NADP + 6-Phospho-D-gluconate -> NADPH + CO2 + D-Ribulose5-phosphate | cytosol | 1.1.1.351, 1.1.1.44 | EGN33712.1 | -

Genes: EGN33714.1, EGN32724.1, EGN34700.1, EGN34834.1, EGN33709.1, EGN31596.1, EGN34699.1, EGN34904.1, EGN34935.1, EGN32515.1, EGN33315.1, EGN39400.1, EGN32699.1, EGN38841.1, EGN37746.1, EGN34293.1, EGN37747.1, EGN36443.1, EGN36435.1, EGN38935.1, EGN33712.1, EGN38842.1, EGN34911.1, EGN37731.1, EGN34910.1, EGN38843.1, EGN33718.1